AGORA2 Enterococcus faecalis B4270: Aminosugar metabolism
Organism: Enterococcus faecalis B4270
12 reactions and 16 genes.

- N-acetyl-D-glucosamine + ATP -> N-acetyl-D-glucosamine 6-phosphate(2-) + ADP + H+ in the cytosol. N-Acetylglucosamine Kinase (EC 2.7.1.59), no gene assigned.
- N-acetyl-D-glucosamine 6-phosphate(2-) + H2O -> Acetate + D-Glucosamine 6-phosphate in the cytosol. N-Acetylglucosamine-6-Phosphate Deacetylase (EC 3.5.1.25), encoded by SQG_RS05585 or SQG_RS12875.
- D-Glucosamine 6-phosphate + H2O -> D-Fructose 6-phosphate + Ammonium in the cytosol. Glucosamine-6-Phosphate Deaminase (EC 3.5.99.6), encoded by SQG_RS08390 or SQG_RS08315.
- D-Fructose 6-phosphate + L-glutamine -> D-Glucosamine 6-phosphate + L-glutamate in the cytosol. Glutamine-Fructose-6-Phosphate Transaminase (EC 2.6.1.16), encoded by 1157405.3.2041.peg.
- N-acetyl-D-mannosamine 6-phosphate(2-) <-> N-acetyl-D-glucosamine 6-phosphate(2-) in the cytosol. N-acetylmannosamine 6-phosphate epimerase (EC 5.1.3.9), encoded by SQG_RS09060.
- N-Acetyl-D-glucosamine 1-phosphate + H+ + UTP -> Diphosphate + UDP-N-acetyl-alpha-D-glucosamine(2-) in the cytosol. UDP-N-Acetylglucosamine Diphosphorylase (EC 2.7.7.23), encoded by 1157405.3.76_5_4.peg.
- UDP-N-acetyl-alpha-D-glucosamine(2-) <-> UDP-N-acetyl-D-mannosamine in the cytosol. UDP-N-acetylglucosamine 2-epimerase (EC 5.1.3.14), encoded by SQG_RS20075.
- UDP-N-acetyl-D-mannosamine + Undecaprenyl diphospho N-acetyl-glucosamine <-> N-Acetyl-beta-D-mannosaminyl-1,4-N-acetyl-D- glucosaminyldiphosphoundecaprenol + H+ + UDP in the cytosol. beta-1,4-N-acetylmannosaminyltransferase (EC 2.4.1.187), encoded by SQG_RS12185.
- H2O + UDP-N-acetyl-alpha-D-glucosamine(2-) <-> N-acetyl-D-mannosamine + H+ + UDP in the cytosol. UDP-N-acetyl-D-glucosamine 2-epimerase (Hydrolysis) (EC 3.2.1.183, 5.1.3.14, 5.1.3.7), encoded by SQG_RS20075.
- UDP-N-acetyl-alpha-D-glucosamine(2-) <-> UDP-N-acetyl-D-galactosamine(2-) in the cytosol. UDP-N-Acetylglucosamine 4-Epimerase (EC 5.1.3.7), encoded by SQG_RS09580 or SQG_RS16945 or SQG_RS19415 or SQG_RS11685.
- Phosphoenolpyruvate + UDP-N-acetyl-alpha-D-glucosamine(2-) <-> phosphate + UDP-N-acetyl-3-O-(1-carboxyvinyl)-D-glucosamine in the cytosol. UDP-N-acetylglucosamine 1-carboxyvinyltransferase (EC 2.5.1.7), encoded by SQG_RS18600 or SQG_RS12165.
- UDP-D-galactose(2-) -> UDP-D-galacto-1,4-furanose in the cytosol. UDPgalactopyranose mutase (EC 5.4.99.9), encoded by SQG_RS18210.